One subsystem of 370_genome (pavan-kumar-s/community_modelling), a genome-scale metabolic model of an organism or community that the file does not name: 3 reactions and 2 genes.

1. O-acetyl-L-homoserine:methanethiol 3-amino-3-carboxypropyltransferase, EC 2.5.1.49
   MTTL + O-Acetyl-L-homoserine → H+ + L-Methionine + Acetate  (cytosol)
   Genes: NODE_1_439669_440952
   KEGG R00651; MetaNetX MNXR95634

2. O-acetyl-L-homoserine:hydrogen sulfide S-(3-amino-3-carboxypropyl)transferase, EC 2.5.1.49
   O-Acetyl-L-homoserine + H2S → Homocysteine + Acetate  (cytosol)
   Genes: NODE_1_439669_440952
   KEGG R01287; MetaNetX MNXR95631

3. O3-acetyl-L-serine:thiosulfate 2-amino-2-carboxyethyltransferase (reducing, L-cysteine-forming), EC 2.5.1.49
   O-Acetyl-L-serine + H2S2O3 + trdrd → H+ + Acetate + L-Cysteine + Sulfite + trdox  (cytosol)
   Genes: NODE_1_439669_440952 or NODE_1_137930_138880
   KEGG R04859; MetaNetX MNXR95636

Genes: NODE_1_439669_440952, NODE_1_137930_138880

Subsystem: S-methyl-5-thio-alpha-D-ribose 1-phosphate degradation III